One subsystem of l_helveticus_CNRZ32 (BioSystemsUM/lab_models), a genome-scale metabolic model of an organism or community that the file does not name: 3 reactions and 3 genes.
The model file names no subsystems; reactions are grouped by the subsystem or pathway that their identifiers have in BiGG, VMH, KEGG or MetaCyc, so a group may be only a fragment of its pathway.

1. L-2,3,4,5-tetrahydrodipicolinate N2-acetyltransferase, EC 2.3.1.-, 2.3.1.89
   Acetyl-CoA + H2O + 2,3,4,5-Tetrahydrodipicolinate -> CoA + N-Acetyl-L-2-amino-6-oxopimelate  (cytoplasm)
   Genes: dapD [LHE_RS16425]

2. E N-acetyl-L,L-diaminopimelate aminotransferase, EC 2.6.1.-
   L-Glutamate + N-Acetyl-L-2-amino-6-oxopimelate <-> 2-Oxoglutarate + N6-Acetyl-LL-2,6-diaminoheptanedioate  (cytoplasm)
   Genes: LHE_RS15105

3. N-acetyl-L,L-diaminopimelate deacetylase, EC 3.5.1.47
   H2O + N6-Acetyl-LL-2,6-diaminoheptanedioate -> LL-2,6-Diaminoheptanedioate + Acetate  (cytoplasm)
   Genes: LHE_RS16430

Subsystem: Lysine biosynthesis